A KEGG organism pathway
Organism: Streptomyces spongiicola (Prokaryotes > Bacteria > Actinomycetota > Streptomyces)
Projected from a reference pathway through KEGG orthologs, so not all of it need apply to this organism.

## Reaction sequence 1
(1) Nitrate => Nitrite. Nitrite + Acceptor + H2O <=> Nitrate + Reduced acceptor (R00798, EC 1.7.99.-). Catalysed by assimilatory nitrate reductase electron transfer subunit: DDQ41_06115; nitrate reductase / nitrite oxidoreductase, alpha subunit: DDQ41_29520; nitrate reductase / nitrite oxidoreductase, beta subunit: narH (DDQ41_29515); nitrate reductase gamma subunit: narI (DDQ41_29505). Alternatively: Nitrate + Hydroquinone <=> Nitrite + Quinone + H2O (R09497, EC 1.7.5.1). Catalysed by nitrate reductase / nitrite oxidoreductase, alpha subunit: DDQ41_29520; nitrate reductase / nitrite oxidoreductase, beta subunit: narH; nitrate reductase gamma subunit: narI.
(2) Nitrite => Ammonia. Ammonia + 3 NAD+ + 2 H2O <=> Nitrite + 3 NADH + 3 H+ (R00787, EC 1.7.1.15). Catalysed by nitrite reductase (NADH) large subunit: DDQ41_06120; nitrite reductase (NADH) small subunit: nirD (DDQ41_06125).

This pathway is Nitrogen cycle - Streptomyces spongiicola.
KEGG pathway sspo01310
Class: Pathway map

This map is essentially the same as map00910 Nitrogen metabolism, but an emphasis here is how chemical compounds are transformed as a biogeochemical cycle and how different microorganisms are involved in specific transformation processes represented by KEGG module M numbers. They include: nitrogen fixation of converting atmospheric nitrogen to ammonia by diazotrophs, such as Rhizobium and Klebsiella, nitrification or oxidation of ammonia to nitrite and nitrate by denitrifying bacteria, such as Nitrosospira, denitrification or reduction of nitrate ultimately to molecular nitrogen by denitrifying bacteria, such as Pseudomonas, dissimilatory nitrate reduction from nitrate to ammonia by many bacteria including Enterobacteria, and annamox or anaerobic ammonium oxidation for conversion of nitrite and ammonium ion directly to molecular nitrogen by certain Planctomycetota. In the nitrogen cycle, eukaryotes are involved only in the energy-consuming assimilatory nitrate reduction. More details of organism groups responsible for each transformation step can be viewed from Taxonomy mapping.

## Modules complete in this genome
  Dissimilatory nitrate reduction, nitrate => ammonia (M00530)
